SR_RA (itsamit/BovineGut): Fatty Acid Degradation
Organism: an organism or community that the file does not name
5 reactions and 7 genes.
The model file names no subsystems; reactions are grouped by the subsystem or pathway that their identifiers have in BiGG, VMH, KEGG or MetaCyc, so a group may be only a fragment of its pathway.

1. primary_alcohol:NAD+ oxidoreductase, EC 1.1.1.1, 1.1.1.71
   1-Alcohol + NAD <=> RCHO + NADH + H+  (c0sr)
   Genes: fig|6666666.1104745.peg.243

2. (S)-3-Hydroxybutanoyl-CoA hydro-lyase, EC 4.2.1.-, 4.2.1.17, 4.2.1.55
   (S)-3-Hydroxybutyryl-CoA <=> Crotonyl-CoA + H2O  (c0sr)
   Genes: fig|6666666.1104745.peg.365

3. (S)-3-Hydroxybutanoyl-CoA:NAD+ oxidoreductase, EC 1.1.1.211, 1.1.1.35
   (S)-3-Hydroxybutyryl-CoA + NAD <=> Acetoacetyl-CoA + NADH + H+  (c0ra)
   Genes: (unknown gene and (fig|6666666.1104744.peg.2092)) or fig|6666666.1104744.peg.2092

4. primary_alcohol:NAD+ oxidoreductase, EC 1.1.1.1, 1.1.1.71
   1-Alcohol + NAD <=> RCHO + NADH + H+  (c0ra)
   Genes: fig|6666666.1104744.peg.3680 or fig|6666666.1104744.peg.3371 or fig|6666666.1104744.peg.3437

5. (S)-3-Hydroxybutanoyl-CoA hydro-lyase, EC 4.2.1.-, 4.2.1.17, 4.2.1.55
   (S)-3-Hydroxybutyryl-CoA <=> Crotonyl-CoA + H2O  (c0ra)
   Genes: fig|6666666.1104744.peg.2088

Genes: fig|6666666.1104745.peg.243, fig|6666666.1104745.peg.365, fig|6666666.1104744.peg.2092, fig|6666666.1104744.peg.3680, fig|6666666.1104744.peg.3371, fig|6666666.1104744.peg.3437, fig|6666666.1104744.peg.2088